universe_draft (cdanielmachado/carveme): Amino acids and related molecules
Organism: an organism or community that the file does not name
81 reactions.
The model file names no subsystems; reactions are grouped by the subsystem or pathway that their identifiers have in BiGG, VMH, KEGG or MetaCyc, so a group may be only a fragment of its pathway.

1. Acetylornithine deacetylase (ACODA_1), EC 3.5.1.14, 3.5.1.16
   N2-Acetyl-L-ornithine + H2O <-> Acetate + L Ornithine  (cytosol)

2. N6 acetyl LL 2 6 diaminoheptanedioate amidohydrolase (ADPDA)
   H2O + N6 Acetyl LL 2 6 diaminopimelate <-> LL-2,6-Diaminoheptanedioate + Acetate  (cytosol)

3. Cysteine synthase  Selenide (AHSERL3)
   O-Acetyl-L-serine + Selenide <-> Acetate + S-Sulfo-L-cysteine  (cytosol)

4. Arginase (ARGN_1), EC 3.5.3.1
   L-Arginine + H2O <-> Urea + L Ornithine  (cytosol)

5. Ornithine carbamoyltransferase (OCBT_1), EC 2.1.3.3
   Carbamoyl phosphate + L Ornithine <-> L-Citrulline + H+ + Phosphate  (cytosol)

6. Ornithine transaminase (ORNTA_1), EC 2.6.1.13
   2-Oxoglutarate + L Ornithine <-> L-Glutamate + L-Glutamate 5-semialdehyde  (cytosol)

7. Acetyl L L diaminopimelate aminotransferase (APTA1i)
   L-Glutamate + N Acetyl L 2 amino 6 oxopimelate <-> 2-Oxoglutarate + N6 Acetyl LL 2 6 diaminopimelate  (cytosol)

8. Histidinol phosphate transaminase (HSTPTr), EC 2.6.1.9
   L-Glutamate + 3-(Imidazol-4-yl)-2-oxopropyl phosphate <-> 2-Oxoglutarate + H+ + L-Histidinol phosphate  (cytosol)

9. Formimidoylglutamase (FGLU_1), EC 3.5.3.8
   H2O + N-Formimidoyl-L-glutamate <-> L-Glutamate + Formamide  (cytosol)

10. Imidazole glycerol 3 phosphate synthase (IG3PS_1), EC 2.4.2.-, 4.1.3.-, 4.3.2.
   L-Glutamine + 5-[(5-phospho-1-deoxyribulos-1-ylamino)methylideneamino]-1-(5-phosphoribosyl)imidazole-4-carboxamide <-> 5-Amino-1-(5-Phospho-D-ribosyl)imidazole-4-carboxamide + D-erythro-1-(Imidazol-4-yl)glycerol 3-phosphate + L-Glutamate + 2 H+  (cytosol)

11. Imidazoleglycerol phosphate dehydratase (IGPDH_1), EC 4.2.1.19
   D-erythro-1-(Imidazol-4-yl)glycerol 3-phosphate + H+ <-> H2O + 3-(Imidazol-4-yl)-2-oxopropyl phosphate  (cytosol)

12. Ornithine transacetylase (ORNTAC_1), EC 2.3.1.35
   N2-Acetyl-L-ornithine + L-Glutamate <-> N-Acetyl-L-glutamate + L Ornithine  (cytosol)

13. Tetrahydrodipicolinate acetyltransferase (APATi), EC 2.3.1.-, 2.3.1.89
   Acetyl-CoA + H2O + 2,3,4,5-Tetrahydrodipicolinate <-> CoA + N Acetyl L 2 amino 6 oxopimelate  (cytosol)

14. ATPL arginine N phosphotransferase (ARGKr), EC 2.7.3.3
   L-Arginine + ATP <-> ADP + H+ + L Arginine phosphate  (cytosol)

15. D alanyl aminopeptidase (DAAOP), EC 3.4.13.22
   D-Alanyl-D-alanine + H2O <-> 2 D-Alanine  (extracellular space)

16. Dihydroxy acid dehydratase  2 3 dihydroxy 3 methylpentanoate (DHAD3)
   (R)-2,3-Dihydroxy-3-methylpentanoate <-> H2O + R 2 Oxo 3 methylpentanoate  (cytosol)

17. Isoleucine dehydrogenase (ILEDHr), EC 1.4.1.20, 1.4.1.9
   H2O + L-Isoleucine + NAD+ <-> H+ + NADH + Ammonium + R 2 Oxo 3 methylpentanoate  (cytosol)

18. 2 3 diketo 5 methylthiopentyl 1 phosphate enolase (DM1PE), EC 3.1.3.77, 5.3.2.5
   2,3-diketo-5-methylthio-1-phosphopentane <-> H+ + 2 hydroxy 3 keto 5 methylthiopentenyl 1 phosphate  (cytosol)

19. 2 hydroxy 3 keto 5 methylthiopentenyl 1 phosphate phophatase (HKM1PP)
   H2O + 2 hydroxy 3 keto 5 methylthiopentenyl 1 phosphate <-> H+ + Phosphate + 1 2 dihydroxy 3 keto 5 methylthiopentene  (cytosol)

20. 1 2 dihydroxy 3 keto 5 methylthiopentene dioxygenase  3 methylthiopropionate (DKMD3M)
   O2 + 1 2 dihydroxy 3 keto 5 methylthiopentene <-> Formate + Carbon monoxide + 3 Methylthiopropionate  (cytosol)

21. Formylmethionine deformylase (FMETDF), EC 3.5.1.31
   H2O + N Formyl L methionine <-> Formate + L-Methionine  (cytosol)

22. L amino acid ligase  Gly Met (LAAL19)
   ATP + Glycine + L-Methionine <-> ADP + H+ + Phosphate + Gly Met  (cytosol)

23. L amino acid ligase  Ala Met (LAAL20)
   L-Alanine + ATP + L-Methionine <-> ADP + H+ + Phosphate + Ala Met  (cytosol)

24. L amino acid ligase  Ser Met (LAAL21)
   ATP + L-Methionine + L-Serine <-> ADP + H+ + Phosphate + Ser Met  (cytosol)

25. L amino acid ligase  Thr Met (LAAL22)
   ATP + L-Methionine + L-Threonine <-> ADP + H+ + Phosphate + Thr Met  (cytosol)

26. L amino acid ligase  met met (LAAL23)
   ATP + 2 L-Methionine <-> ADP + H+ + Phosphate + Met Met  (cytosol)

27. L amino acid ligase  met phe (LAAL28)
   ATP + L-Methionine + L-Phenylalanine <-> ADP + H+ + Phosphate + Met Phe  (cytosol)

28. L amino acid ligase  Met Tyr (LAAL32)
   ATP + L-Methionine + L-Tyrosine <-> ADP + H+ + Phosphate + Met Tyr  (cytosol)

29. L amino acid ligase  met his (LAAL42)
   ATP + L-Histidine + L-Methionine <-> ADP + H+ + Phosphate + Met His  (cytosol)

30. L methionine R oxide reductase  trdrd (METSR_R1)
   Reduced thioredoxin + L methionine R oxide <-> H2O + L-Methionine + Oxidized thioredoxin  (cytosol)

31. L methionine R oxide  H2O2 (METSR_R2)
   Hydrogen peroxide + L-Methionine <-> H2O + L methionine R oxide  (cytosol)

32. L methionine S oxide reductase  trdrd (METSR_S1), EC 1.8.4.13, 1.8.4.14
   Reduced thioredoxin + L Methionine S oxide <-> H2O + L-Methionine + Oxidized thioredoxin  (cytosol)

33. L methionine S oxide reductase  H2O2 (METSR_S2)
   Hydrogen peroxide + L-Methionine <-> H2O + L Methionine S oxide  (cytosol)

34. O succinylhomoserine lyase  methanethiol (SHSL3), EC 4.2.99.9
   O-Succinyl-L-homoserine + Methanethiol <-> H+ + L-Methionine + Succinate  (cytosol)

35. 2 keto 4 methylthiobutyrate transamination (UNK5)
   L-Aspartate + 2-keto-4-methylthiobutyrate <-> L-Methionine + Oxaloacetate  (cytosol)

36. Gamma glutamyltransferase (GGTAe2), EC 3.4.19, 3.4.19.13
   Reduced glutathione + H2O <-> Cys-Gly + L-Glutamate  (extracellular space)

37. 3 hydroxyisobutyryl CoA hydrolase (HIBHr), EC 3.1.2.4
   H2O + S 3 Hydroxyisobutyryl CoA <-> CoA + 2 H+ + 3-Hydroxy-2-methylpropanoate  (cytosol)

38. 3 hydroxyisobutyrate dehydrogenase (HIBD)
   NAD+ + 3-Hydroxy-2-methylpropanoate <-> H+ + NADH + 2R 2 Methyl 3 oxopropanoate  (cytosol)

39. 3 hydroxy 1 pyrroline 5 carboxylate dehydrogenase (HP5CD_1), EC 1.5.1.12
   2 H2O + NAD+ + L 1 Pyrroline 3 hydroxy 5 carboxylate <-> H+ + NADH + 4-Hydroxy-L-glutamate  (cytosol)

40. Imidazolonepropionase (IZPN_1), EC 3.5.2, 3.5.2.7
   H2O + 4-Imidazolone-5-propanoate <-> N-Formimidoyl-L-glutamate  (cytosol)

41. L amino acid ligase  L glycine L glycine (LAAL1)
   ATP + 2 Glycine <-> ADP + H+ + Phosphate + Glycylglycine  (cytosol)

42. L amino acid ligase  Thr Thr (LAAL10)
   ATP + 2 L-Threonine <-> ADP + H+ + Phosphate + Thr Thr  (cytosol)

43. L amino acid ligase  Ala Val (LAAL11)
   L-Alanine + ATP + L-Valine <-> ADP + H+ + Phosphate + Ala Val  (cytosol)

44. L amino acid ligase  Ser Val (LAAL12)
   ATP + L-Serine + L-Valine <-> ADP + H+ + Phosphate + Ser Val  (cytosol)

45. L amino acid ligase  Gly Leu (LAAL13)
   ATP + Glycine + L-Leucine <-> ADP + H+ + Phosphate + Gly Leu  (cytosol)

46. L amino acid ligase  ser leu (LAAL14)
   ATP + L-Leucine + L-Serine <-> ADP + H+ + Phosphate + Ser Leu  (cytosol)

47. L amino acid ligase  Ala Leu (LAAL15)
   L-Alanine + ATP + L-Leucine <-> ADP + H+ + Phosphate + Ala Leu  (cytosol)

48. L amino acid ligase  Thr Leu (LAAL16)
   ATP + L-Leucine + L-Threonine <-> ADP + H+ + Phosphate + Thr Leu  (cytosol)

49. L amino acid ligase  Ala Ile (LAAL17)
   L-Alanine + ATP + L-Isoleucine <-> ADP + H+ + Phosphate + Ala Ile  (cytosol)

50. L amino acid ligase  Ser Ile (LAAL18)
   ATP + L-Isoleucine + L-Serine <-> ADP + H+ + Phosphate + Ser Ile  (cytosol)

51. L amino acid ligase  L alanylglycine (LAAL2)
   L-Alanine + ATP + Glycine <-> ADP + H+ + Phosphate + L alanylglycine  (cytosol)

52. L amino acid ligase  gly phe (LAAL24)
   ATP + Glycine + L-Phenylalanine <-> ADP + H+ + Phosphate + Gly Phe  (cytosol)

53. L amino acid ligase  Ala phe (LAAL25)
   L-Alanine + ATP + L-Phenylalanine <-> ADP + H+ + Phosphate + Ala Phe  (cytosol)

54. L amino acid  ser phe (LAAL26)
   ATP + L-Phenylalanine + L-Serine <-> ADP + H+ + Phosphate + Ser Phe  (cytosol)

55. L amino acid ligase  Thr Phe (LAAL27)
   ATP + L-Phenylalanine + L-Threonine <-> ADP + H+ + Phosphate + Thr Phe  (cytosol)

56. L amino acid ligase  gly tyr (LAAL29)
   ATP + Glycine + L-Tyrosine <-> ADP + H+ + Phosphate + Gly Try  (cytosol)

57. L amino acid ligase  L serylglycine (LAAL3)
   ATP + Glycine + L-Serine <-> ADP + H+ + Phosphate + L Serylglycine  (cytosol)

58. L amino acid  Ala Tyr (LAAL30)
   L-Alanine + ATP + L-Tyrosine <-> ADP + H+ + Phosphate + Ala Tyr  (cytosol)

59. L amino acid ligase  Ser Tyr (LAAL31)
   ATP + L-Serine + L-Tyrosine <-> ADP + H+ + Phosphate + Ser Tyr  (cytosol)

60. L amino acid ligase  ala trp (LAAL33)
   L-Alanine + ATP + L-Tryptophan <-> ADP + H+ + Phosphate + Ala Trp  (cytosol)

61. L amino acid ligase  ser trp (LAAL34)
   ATP + L-Serine + L-Tryptophan <-> ADP + H+ + Phosphate + Ser Trp  (cytosol)

62. L amino acid ligase  gly gln (LAAL35)
   ATP + L-Glutamine + Glycine <-> ADP + H+ + Phosphate + Gly Gln  (cytosol)

63. L amino acid ligase  ala gln (LAAL36), EC 6.3.2.28
   L-Alanine + ATP + L-Glutamine <-> ADP + H+ + Phosphate + Ala Gln  (cytosol)

64. L amino acid ligase  ser gln (LAAL37)
   ATP + L-Glutamine + L-Serine <-> ADP + H+ + Phosphate + Ser Gln  (cytosol)

65. L amino acid ligase  thr gln (LAAL38)
   ATP + L-Glutamine + L-Threonine <-> ADP + H+ + Phosphate + Thr Gln  (cytosol)

66. L amino acid ligase  ala asn (LAAL39)
   L-Alanine + L-Asparagine + ATP <-> ADP + H+ + Phosphate + Ala Asn  (cytosol)

67. L amino acid ligase  thr gly (LAAL4)
   ATP + Glycine + L-Threonine <-> ADP + H+ + Phosphate + Thr Gly  (cytosol)

68. L amino acid ligase  ala his (LAAL40)
   L-Alanine + ATP + L-Histidine <-> ADP + H+ + Phosphate + Ala His  (cytosol)

69. L amino acid ligase  ser his (LAAL41)
   ATP + L-Histidine + L-Serine <-> ADP + H+ + Phosphate + Ser His  (cytosol)

70. L amino acid ligase  Ala Ala (LAAL5)
   2 L-Alanine + ATP <-> ADP + H+ + Phosphate + Ala Ala  (cytosol)

71. L amino acid ligase  Ser Ala (LAAL6)
   L-Alanine + ATP + L-Serine <-> ADP + H+ + Phosphate + Ser Ala  (cytosol)

72. L amino acid ligase  Ala Ser (LAAL7)
   L-Alanine + ATP + L-Serine <-> ADP + H+ + Phosphate + Ala Ser  (cytosol)

73. L amino acid ligase  Ser Ser (LAAL8)
   ATP + 2 L-Serine <-> ADP + H+ + Phosphate + Ser Ser  (cytosol)

74. L amino acid ligase  Gly Cys (LAAL9)
   ATP + L-Cysteine + Glycine <-> ADP + H+ + Phosphate + Gly Cys  (cytosol)

75. Methylmalonate semialdehyde dehydrogenase  acylating (MMSDHir)
   CoA + NAD+ + S Methylmalonate semialdehyde <-> CO2 + NADH + Propanoyl-CoA  (cytosol)

76. Phosphoribosyl AMP cyclohydrolase (PRAMPC_1), EC 3.5.4.19
   H+ + H2O + 1-(5-Phosphoribosyl)-AMP <-> 1-(5-Phosphoribosyl)-5-[(5-phosphoribosylamino)methylideneamino]imidazole-4-carboxamide  (cytosol)

77. PSP D (PSP_D), EC 3.1.3.3
   H2O + D-O-Phosphoserine <-> Phosphate + D-Serine  (cytosol)

78. 5 deoxyribos 5 ylhomocysteinase (RHCYS), EC 4.4.1.21
   H2O + S-Ribosyl-L-homocysteine <-> L-Homocysteine + D-Ribose  (cytosol)

79. Sulfinoalanine decarboxylase (SALADC2), EC 4.1.1.15, 4.1.1.29
   L-Cysteate <-> CO2 + Taurine  (cytosol)

80. Spermidine acetyltransferase  spermine (SPMDAT3)
   2 Acetyl-CoA + Spermine <-> 2 CoA + 2 H+ + N1 N12 Diacetylspermine  (cytosol)

81. Tryptophanase  L cysteine (TRPAS1), EC 4.4.1.1, 4.4.1.28, 4.4.1.8
   L-Cysteine + H2O <-> H+ + Hydrogen sulfide + Ammonium + Pyruvate  (cytosol)